Terpenoid backbone biosynthesis in Spiroplasma litorale
Subsystem of KBase model GCF_001267155.1, a genome-scale metabolic model of Spiroplasma litorale. It holds 12 reactions and 5 genes.
The model file names no subsystems; reactions are grouped by the subsystem or pathway that their identifiers have in BiGG, VMH, KEGG or MetaCyc, so a group may be only a fragment of its pathway.

reaction | equation | compartment | EC | gene rule | PMID
dimethyallyl diphosphate:NADP+ oxidoreductase | NADPH + H+ + 1-Hydroxy-2-methyl-2-butenyl 4-diphosphate => H2O + NADP + DMAPP | cytosol | 1.17.1.2 | SLITO_RS01655 | -
Dimethylallyl-diphosphate:isopentenyl-diphosphate | Isopentenyldiphosphate + DMAPP => PPi + H+ + Geranyldiphosphate | cytosol | 2.5.1.1 | - | -
Geranyl-diphosphate:isopentenyl-diphosphate geranyltrans-transferase | Isopentenyldiphosphate + Geranyldiphosphate => PPi + H+ + Farnesyldiphosphate | cytosol | 2.5.1.10 | - | -
Undecaprenyl diphosphate synthase | 8 Isopentenyldiphosphate + Farnesyldiphosphate <=> 8 PPi + 8 H+ + Bactoprenyl diphosphate | cytosol | 2.5.1.31 | SLITO_RS01545 | -
(2E,6E)-farnesyl-diphosphate:isopentenyl-diphosphate farnesyltranstransferase (adding 3 isopentenyl units) | 3 Isopentenyldiphosphate + Farnesyldiphosphate => 3 PPi + 3 H+ + all-trans-Hexaprenyl diphosphate | cytosol | 2.5.1.83 | - | -
1-Deoxy-D-xylulose-5-phosphate isomeroreductase | NADP + 2-C-methyl-D-erythritol4-phosphate <=> NADPH + H+ + 1-deoxy-D-xylulose5-phosphate | cytosol | 1.1.1.267 | SLITO_RS01555 | -
1-hydroxy-2-methyl-2-(E)-butenyl 4-diphosphate reductase (dmpp) | NADH + H+ + 1-Hydroxy-2-methyl-2-butenyl 4-diphosphate => H2O + NAD + DMAPP | cytosol | 1.17.1.2 | SLITO_RS01655 | -
isopentenyl-diphosphate:NAD+ oxidoreductase | NADH + H+ + 1-Hydroxy-2-methyl-2-butenyl 4-diphosphate => H2O + NAD + Isopentenyldiphosphate | cytosol | 1.17.1.2 | SLITO_RS01655 | -
CTP: 2-C-Methyl-D-erythritol 4-phosphate cytidylyltransferase | CTP + 2-C-methyl-D-erythritol4-phosphate <=> PPi + 4--cytidine5-diphospho-2-C-methyl-D-erythritol | cytosol | 2.7.7.60 | SLITO_RS00105 | -
ATP:4-(Cytidine 5'-diphospho)-2-C-methyl-D-erythritol 2-phosphotransferase | ATP + 4--cytidine5-diphospho-2-C-methyl-D-erythritol => ADP + H+ + 2-phospho-4--cytidine5-diphospho-2-C-methyl-D-erythritol | cytosol | 2.7.1.148 | - | -
2-Phospho-4-(cytidine 5'-diphospho)-2-C-methyl-D-erythritol CMP-lyase (cyclizing) | 2-phospho-4--cytidine5-diphospho-2-C-methyl-D-erythritol <=> CMP + 2-C-methyl-D-erythritol2-4-cyclodiphosphate | cytosol | 4.6.1.12 | SLITO_RS05510 | -
isopentenyl-diphosphate:NAD(P)+ oxidoreductase | NADPH + H+ + 1-Hydroxy-2-methyl-2-butenyl 4-diphosphate => H2O + NADP + Isopentenyldiphosphate | cytosol | 1.17.1.2 | SLITO_RS01655 | -